One subsystem of AGORA 1.03 Lactobacillus gastricus PS3, a genome-scale metabolic model of Lactobacillus gastricus PS3: 7 reactions and 7 genes.

reaction | equation | compartment | EC | gene rule | PMID
Erythrose 4-phosphate dehydrogenase | D-Erythrose 4-phosphate + H2O + NAD+ ⇌ 4-Phospho-D-erythronate + 2 H+ + NADH | cytosol | 1.2.1.72 | 1144300.3.peg.175 | -
Erythronate 4-phosphate (4per) dehydrogenase | 4-Phospho-D-erythronate + NAD+ ⇌ H+ + NADH + 2-Oxo-3-hydroxy-4-phosphobutanoate | cytosol | 1.1.1.290 | 1144300.3.peg.1189 | -
O-Phospho-4-hydroxy-L-threonine:2-oxoglutarate aminotransferase | L-glutamate(1-) + 2-Oxo-3-hydroxy-4-phosphobutanoate ⇌ 2-Oxoglutarate + O-Phospho-4-hydroxy-L-threonine | cytosol | 2.6.1.52 | 1144300.3.peg.1190 | -
4-Hydroxy-L-threonine synthase | H2O + O-Phospho-4-hydroxy-L-threonine → 4-Hydroxy-L-threonine + phosphate | cytosol | 4.2.3, 4.2.3.1 | g.24613.CDS.1546 | -
Pyridoxamine Kinase | ATP + Pyridoxamine → ADP + H+ + Pyridoxamine 5-phosphate | cytosol | 2.7.1.35 | g.24613.CDS.1119 or g.24613.CDS.1780 | -
Pyridoxal Kinase | ATP + Pyridoxal → ADP + H+ + Pyridoxal 5-phosphate | cytosol | 2.7.1.35 | 1144300.3.peg.1502 | -
Pyridoxine Kinase | ATP + Pyridoxine → ADP + H+ + Pyridoxine 5-phosphate | cytosol | 2.7.1.35 | g.24613.CDS.1119 or g.24613.CDS.1780 | -

Subsystem: Vitamin B6 metabolism